# Metabolic pathways - Jatrophihabitans cynanchi (part 7 of 8)
KEGG pathway jcy01100
Organism: Jatrophihabitans cynanchi (Prokaryotes > Bacteria > Actinomycetota > Jatrophihabitans)
Projected from a reference pathway through KEGG orthologs, so not all of it need apply to this organism.
Only part of this genome's gene assignments is listed here.

[Further reactions]
  CMP <=> Cytidine. CMP + H2O <=> Cytidine + Orthophosphate (R00511, EC 3.1.3.5). Catalysed by 5'-nucleotidase: M6B22_21625.
  Cytidine <=> Uridine. Cytidine + H2O <=> Uridine + Ammonia (R01878, EC 3.5.4.5). Catalysed by cytidine deaminase: M6B22_08205.
  Barbiturate <=> 3-Oxo-3-ureidopropanoate. Barbiturate + H2O <=> 3-Oxo-3-ureidopropanoate (R02139, EC 3.5.2.1). Catalysed by barbiturase: M6B22_00595.
  Uracil <=> Pseudouridine 5'-phosphate. Uracil + D-Ribose 5-phosphate <=> Pseudouridine 5'-phosphate + H2O (R01055, EC 4.2.1.70). Catalysed by pseudouridylate synthase: M6B22_00530.
  CDP <=> CMP. ATP + CMP <=> ADP + CDP (R00512, EC 2.7.4.25). Catalysed by CMP/dCMP kinase: cmk (M6B22_21120).
  dCTP <=> dUTP. dCTP + H2O <=> dUTP + Ammonia (R02325, EC 3.5.4.13). Catalysed by dCTP deaminase: dcd (M6B22_11715).
  dUDP <=> dUMP. ATP + dUMP <=> ADP + dUDP (R02098, EC 2.7.4.9). Catalysed by dTMP kinase: tmk.
  L-Serine <=> Dehydroalanine. L-Serine <=> Dehydroalanine + H2O (R00590, EC 4.3.1.17). Catalysed by L-serine dehydratase: M6B22_13080.
  L-Serine <=> L-Cysteine. L-Serine + Hydrogen sulfide <=> L-Cysteine + H2O (R00891, EC 4.2.1.22). Catalysed by cystathionine beta-synthase: M6B22_15585.
  L-Serine <=> 5,10-Methylenetetrahydromethanopterin. L-Serine + 5,6,7,8-Tetrahydromethanopterin <=> 5,10-Methylenetetrahydromethanopterin + Glycine + H2O (R09099, EC 2.1.2.1). Catalysed by glycine hydroxymethyltransferase: M6B22_07620.
  Chitin <=> N-Acetyl-D-glucosamine. Chitin + H2O <=> N-Acetyl-D-glucosamine + Chitin (R01206, EC 3.2.1.14). Catalysed by chitinase: M6B22_17205.
  Chitin <=> Chitobiose. Chitin + H2O <=> Chitobiose + Chitin (R02334, EC 3.2.1.14). Catalysed by chitinase: M6B22_17205.
  Chitobiose <=> N-Acetyl-D-glucosamine. Chitobiose + H2O <=> 2 N-Acetyl-D-glucosamine (R00022, EC 3.2.1.52). Catalysed by beta-N-acetylhexosaminidase: M6B22_08185, M6B22_08775.
  Uroporphyrinogen I <=> Coproporphyrinogen I. Uroporphyrinogen I <=> Coproporphyrinogen I + 4 CO2 (R04972, EC 4.1.1.37). Catalysed by uroporphyrinogen decarboxylase: hemE.
  Protoporphyrin <=> Magnesium protoporphyrin. ATP + Protoporphyrin + Magnesium cation + H2O <=> ADP + Orthophosphate + Magnesium protoporphyrin + 2 H+ (R03877, EC 6.6.1.1). Catalysed by magnesium chelatase subunit I: M6B22_15640.
  Heme <=> Heme O. Heme + H2O + trans,trans-Farnesyl diphosphate <=> Heme O + Diphosphate (R07411, EC 2.5.1.141). Catalysed by heme o synthase: M6B22_00270.
  Heme O <=> Heme A. Heme O + H2O + 2 Acceptor <=> Heme A + 2 Reduced acceptor (R07412, EC 1.17.99.9). Catalysed by heme a synthase: M6B22_00250.
  Hydroxyproline <=> L-1-Pyrroline-3-hydroxy-5-carboxylate. Hydroxyproline + NAD+ <=> L-1-Pyrroline-3-hydroxy-5-carboxylate + NADH + H+ (R03291, EC 1.5.1.2). Catalysed by pyrroline-5-carboxylate reductase: proC.
  Hydroxyproline <=> L-1-Pyrroline-3-hydroxy-5-carboxylate. Hydroxyproline + NADP+ <=> L-1-Pyrroline-3-hydroxy-5-carboxylate + NADPH + H+ (R03293, EC 1.5.1.2). Catalysed by pyrroline-5-carboxylate reductase: proC.
  UMP <=> Uridine. UMP + H2O <=> Uridine + Orthophosphate (R00963, EC 3.1.3.5). Catalysed by 5'-nucleotidase: M6B22_21625.
  UMP <=> Uracil. UMP + Diphosphate <=> Uracil + 5-Phospho-alpha-D-ribose 1-diphosphate (R00966, EC 2.4.2.9). Catalysed by uracil phosphoribosyltransferase: upp (M6B22_08115); pyrimidine operon attenuation protein / uracil phosphoribosyltransferase: pyrR (M6B22_20665).
  Thiamin diphosphate <=> Thiamin monophosphate. Thiamin diphosphate + H2O <=> Thiamin monophosphate + Orthophosphate (R00615, EC 3.6.1.-). Catalysed by ribosome biogenesis GTPase / thiamine phosphate phosphatase: rsgA.
  Thiamin diphosphate <=> Thiamin triphosphate. Thiamin diphosphate + ADP <=> Thiamin triphosphate + AMP (R11319, EC 2.7.4.3). Catalysed by adenylate kinase: M6B22_08825, M6B22_12305.
  Inositol 1-phosphate <=> myo-Inositol. Inositol 1-phosphate + H2O <=> myo-Inositol + Orthophosphate (R01185, EC 3.1.3.25). Catalysed by myo-inositol-1(or 4)-monophosphatase: M6B22_01095.
  1-Phosphatidyl-D-myo-inositol <=> Phosphatidyl-myo-inositol monomannoside. GDP-D-mannose + 1-Phosphatidyl-D-myo-inositol <=> GDP + Phosphatidyl-myo-inositol monomannoside (R12038, EC 2.4.1.345). Catalysed by phosphatidyl-myo-inositol alpha-mannosyltransferase: M6B22_20400.
  Phosphatidyl-myo-inositol monomannoside <=> Triacylated phosphatidyl-myo-inositol monomannoside. Acyl-CoA + Phosphatidyl-myo-inositol monomannoside <=> CoA + Triacylated phosphatidyl-myo-inositol monomannoside (R12039, EC 2.3.1.265). Catalysed by phosphatidylinositol dimannoside acyltransferase: M6B22_20395.
  Triacylated phosphatidyl-myo-inositol monomannoside <=> Triacylated phosphatidyl-myo-inositol dimannoside. GDP-D-mannose + Triacylated phosphatidyl-myo-inositol monomannoside <=> GDP + Triacylated phosphatidyl-myo-inositol dimannoside (R12041, EC 2.4.1.346). Catalysed by phosphatidyl-myo-inositol dimannoside synthase: M6B22_04425.
  Phosphatidyl-myo-inositol monomannoside <=> Phosphatidyl-myo-inositol dimannoside. GDP-D-mannose + Phosphatidyl-myo-inositol monomannoside <=> GDP + Phosphatidyl-myo-inositol dimannoside (R12040, EC 2.4.1.346). Catalysed by phosphatidyl-myo-inositol dimannoside synthase: M6B22_04425.
  Phosphatidyl-myo-inositol dimannoside <=> Triacylated phosphatidyl-myo-inositol dimannoside. Acyl-CoA + Phosphatidyl-myo-inositol dimannoside <=> CoA + Triacylated phosphatidyl-myo-inositol dimannoside (R12042, EC 2.3.1.265). Catalysed by phosphatidylinositol dimannoside acyltransferase: M6B22_20395.
  4-Hydroxybenzoate <=> 4-Hydroxybenzaldehyde. 4-Hydroxybenzaldehyde + NAD+ + H2O <=> 4-Hydroxybenzoate + NADH + H+ (R01293, EC 1.2.1.28). Catalysed by benzaldehyde dehydrogenase (NAD): M6B22_19350.
  4-Hydroxybenzoate <=> 3,4-Dihydroxybenzoate. 4-Hydroxybenzoate + Oxygen + NADPH + H+ <=> 3,4-Dihydroxybenzoate + NADP+ + H2O (R01298, EC 1.14.13.2). Catalysed by p-hydroxybenzoate 3-monooxygenase: M6B22_19345.
  2-Polyprenyl-6-methoxy-1,4-benzoquinone <=> 2-Polyprenyl-3-methyl-6-methoxy-1,4-benzoquinone. 2-Polyprenyl-6-methoxy-1,4-benzoquinone + S-Adenosyl-L-methionine <=> 2-Polyprenyl-3-methyl-6-methoxy-1,4-benzoquinone + S-Adenosyl-L-homocysteine (R08774). Catalysed by demethylmenaquinone methyltransferase / 2-methoxy-6-polyprenyl-1,4-benzoquinol methylase: M6B22_13775.
  Links Ubiquinol and Ubiquinone. 2 Ubiquinol + Oxygen + 4 H+ <=> 2 Ubiquinone + 2 H2O + 4 H+ (R11325, EC 7.1.1.7). Catalysed by cytochrome bd ubiquinol oxidase subunit I: M6B22_05785; cytochrome bd ubiquinol oxidase subunit II: cydB (M6B22_05790).
  meso-2,6-Diaminoheptanedioate <=> UDP-N-acetylmuramoyl-L-alanyl-gamma-D-glutamyl-meso-2,6-diaminopimelate. ATP + UDP-N-acetylmuramoyl-L-alanyl-D-glutamate + meso-2,6-Diaminoheptanedioate <=> ADP + Orthophosphate + UDP-N-acetylmuramoyl-L-alanyl-gamma-D-glutamyl-meso-2,6-diaminopimelate (R02788, EC 6.3.2.13). Catalysed by UDP-N-acetylmuramoyl-L-alanyl-D-glutamate--2,6-diaminopimelate ligase: M6B22_20055.
  UDP-N-acetylmuramoyl-L-alanyl-gamma-D-glutamyl-meso-2,6-diaminopimelate <=> UDP-N-acetylmuramoyl-L-alanyl-D-glutamyl-6-carboxy-L-lysyl-D-alanyl-D-alanine. ATP + UDP-N-acetylmuramoyl-L-alanyl-gamma-D-glutamyl-meso-2,6-diaminopimelate + D-Alanyl-D-alanine <=> ADP + Orthophosphate + UDP-N-acetylmuramoyl-L-alanyl-D-glutamyl-6-carboxy-L-lysyl-D-alanyl-D-alanine (R04617, EC 6.3.2.10). Catalysed by UDP-N-acetylmuramoyl-tripeptide--D-alanyl-D-alanine ligase: M6B22_20060.
  UDP-N-acetylmuramoyl-L-alanyl-D-glutamyl-6-carboxy-L-lysyl-D-alanyl-D-alanine <=> Undecaprenyl-diphospho-N-acetylmuramoyl-L-alanyl-D-glutamyl-meso-2,6-diaminopimeloyl-D-alanyl-D-alanine. UDP-N-acetylmuramoyl-L-alanyl-D-glutamyl-6-carboxy-L-lysyl-D-alanyl-D-alanine + di-trans,poly-cis-Undecaprenyl phosphate <=> UMP + Undecaprenyl-diphospho-N-acetylmuramoyl-L-alanyl-D-glutamyl-meso-2,6-diaminopimeloyl-D-alanyl-D-alanine (R05630, EC 2.7.8.13). Catalysed by phospho-N-acetylmuramoyl-pentapeptide-transferase: mraY (M6B22_20065).
  Undecaprenyl-diphospho-N-acetylmuramoyl-L-alanyl-D-glutamyl-meso-2,6-diaminopimeloyl-D-alanyl-D-alanine <=> Undecaprenyl-diphospho-N-acetylmuramoyl-(N-acetylglucosamine)-L-alanyl-D-glutamyl-meso-2,6-diaminopimeloyl-D-alanyl-D-alanine. Undecaprenyl-diphospho-N-acetylmuramoyl-L-alanyl-D-glutamyl-meso-2,6-diaminopimeloyl-D-alanyl-D-alanine + UDP-N-acetyl-alpha-D-glucosamine <=> Undecaprenyl-diphospho-N-acetylmuramoyl-(N-acetylglucosamine)-L-alanyl-D-glutamyl-meso-2,6-diaminopimeloyl-D-alanyl-D-alanine + UDP (R05032, EC 2.4.1.227). Catalysed by UDP-N-acetylglucosamine--N-acetylmuramyl-(pentapeptide) pyrophosphoryl-undecaprenol N-acetylglucosamine transferase: M6B22_20080.
  Sucrose <=> D-Glucose + D-Fructose. Sucrose + H2O <=> D-Fructose + D-Glucose (R00801, EC 3.2.1.20). Catalysed by alpha-glucosidase: M6B22_05090.
  alpha,alpha-Trehalose <=> D-Glucose. alpha,alpha-Trehalose + Orthophosphate <=> D-Glucose + beta-D-Glucose 1-phosphate (R02727, EC 2.4.1.64). Catalysed by alpha,alpha-trehalose phosphorylase: M6B22_22020.
  UDP-glucose <=> alpha,alpha'-Trehalose 6-phosphate. UDP-glucose + alpha-D-Glucose 6-phosphate <=> UDP + alpha,alpha'-Trehalose 6-phosphate (R02737, EC 2.4.1.15). Catalysed by trehalose 6-phosphate synthase: M6B22_20150.
  alpha,alpha'-Trehalose 6-phosphate <=> alpha,alpha-Trehalose. alpha,alpha'-Trehalose 6-phosphate + H2O <=> alpha,alpha-Trehalose + Orthophosphate (R02778, EC 3.1.3.12). Catalysed by trehalose 6-phosphate phosphatase: otsB (M6B22_20165).
  Cellobiose <=> D-Glucose. Cellobiose + H2O <=> 2 D-Glucose (R00306, EC 3.2.1.21). Catalysed by beta-glucosidase: M6B22_01230, M6B22_22005; beta-glucosidase: M6B22_02200.
  Cellodextrin <=> Cellobiose. Cellodextrin + (n-2) H2O <=> (n-2) D-Glucose + Cellobiose (R02887, EC 3.2.1.21). Catalysed by beta-glucosidase: M6B22_01230, M6B22_22005; beta-glucosidase: M6B22_02200.
  beta-D-Glucoside <=> D-Glucose. beta-D-Glucoside + H2O <=> D-Glucose + ROH (R03527, EC 3.2.1.21). Catalysed by beta-glucosidase: M6B22_01230, M6B22_22005; beta-glucosidase: M6B22_02200.
  D-Glucuronolactone <=> D-Glucarate. D-Glucuronolactone + NAD+ + 2 H2O <=> D-Glucarate + NADH + H+ (R02957, EC 1.2.1.3). Catalysed by aldehyde dehydrogenase (NAD+): M6B22_08125, M6B22_09500, M6B22_09580, M6B22_10200.
  5-Dehydro-4-deoxy-D-glucarate <=> 2,5-Dioxopentanoate. 5-Dehydro-4-deoxy-D-glucarate <=> 2,5-Dioxopentanoate + H2O + CO2 (R02279, EC 4.2.1.41). Catalysed by 5-dehydro-4-deoxyglucarate dehydratase: M6B22_09645.
  O-Succinyl-L-homoserine <=> 2-Oxobutanoate. O-Succinyl-L-homoserine + H2O <=> 2-Oxobutanoate + Succinate + Ammonia (R00999, EC 2.5.1.48). Catalysed by cystathionine gamma-synthase: M6B22_14040, M6B22_15590.
  O-Succinyl-L-homoserine <=> L-Homocysteine. O-Succinyl-L-homoserine + Hydrogen sulfide <=> L-Homocysteine + Succinate (R01288, EC 2.5.1.48). Catalysed by cystathionine gamma-synthase: M6B22_14040, M6B22_15590.
  Indole-3-acetaldehyde <=> Indole-3-acetate. Indole-3-acetaldehyde + NAD+ + H2O <=> Indole-3-acetate + NADH + H+ (R02678, EC 1.2.1.3). Catalysed by aldehyde dehydrogenase (NAD+): M6B22_08125, M6B22_09500, M6B22_09580, M6B22_10200.
  (Indol-3-yl)acetamide <=> Indole-3-acetate. (Indol-3-yl)acetamide + H2O <=> Indole-3-acetate + Ammonia (R03096, EC 3.5.1.4). Catalysed by amidase: M6B22_00590, M6B22_04690, M6B22_05065, M6B22_06155, M6B22_06205, M6B22_09650, M6B22_17845.
  Phenylacetyl-CoA <=> Phenylacetic acid. Phenylacetyl-CoA + H2O <=> Phenylacetic acid + CoA (R09840, EC 3.1.2.-). Catalysed by acyl-CoA thioesterase: paaI (M6B22_15755).
  L-Formylkynurenine <=> Formylanthranilate. L-Formylkynurenine + H2O <=> Formylanthranilate + L-Alanine (R03936, EC 3.7.1.3). Catalysed by kynureninase: kynU.
  Anthranilate <=> L-Kynurenine. L-Kynurenine + H2O <=> Anthranilate + L-Alanine (R00987, EC 3.7.1.3). Catalysed by kynureninase: kynU.
  3-Hydroxyanthranilate <=> Cinnavalininate. 2 3-Hydroxyanthranilate + 4 Oxygen <=> Cinnavalininate + 2 Superoxide + 2 Hydrogen peroxide + 2 H+ (R02670, EC 1.11.1.21). Catalysed by catalase-peroxidase: katG.
  Nicotinate D-ribonucleotide <=> Nicotinate. Nicotinate D-ribonucleotide + Diphosphate + ADP + Orthophosphate <=> Nicotinate + 5-Phospho-alpha-D-ribose 1-diphosphate + ATP + H2O + H+ (R01724, EC 6.3.4.21). Catalysed by nicotinate phosphoribosyltransferase: M6B22_05320.
  Nicotinate <=> Nicotinamide. Nicotinamide + H2O <=> Nicotinate + Ammonia (R01268, EC 3.5.1.19). Catalysed by nicotinamidase/pyrazinamidase: M6B22_05325.
  Nicotinate D-ribonucleotide <=> Deamino-NAD+. Deamino-NAD+ + H2O <=> AMP + Nicotinate D-ribonucleotide (R03004, EC 3.6.1.22). Catalysed by NAD+ diphosphatase: nudC (M6B22_16770).
  Nicotinate D-ribonucleotide <=> Nicotinate D-ribonucleoside. Nicotinate D-ribonucleotide + H2O <=> Nicotinate D-ribonucleoside + Orthophosphate (R03346, EC 3.1.3.5). Catalysed by 5'-nucleotidase: M6B22_21625.
  Nicotinate D-ribonucleoside <=> Nicotinate. Nicotinate D-ribonucleoside + Orthophosphate <=> Nicotinate + alpha-D-Ribose 1-phosphate + H+ (R02295, EC 2.4.2.1). Catalysed by purine-nucleoside phosphorylase: M6B22_08085.
  NAD+ <=> NADP+. ATP + NAD+ <=> ADP + NADP+ (R00104, EC 2.7.1.23). Catalysed by NAD+ kinase: M6B22_21055.
  NAD+ <=> NADP+. NADPH + NAD+ + H+ <=> NADP+ + NADH + H+ (R13176, EC 7.1.1.1). Catalysed by proton-translocating NAD(P)+ transhydrogenase subunit alpha: M6B22_20725; proton-translocating NAD(P)+ transhydrogenase subunit beta: pntB (M6B22_20720).
  dGDP <=> dGTP. dGTP + Pyruvate <=> dGDP + Phosphoenolpyruvate (R01858, EC 2.7.1.40). Catalysed by pyruvate kinase: pyk.
  dGDP <=> dGMP. ATP + dGMP <=> ADP + dGDP (R02090, EC 2.7.4.8). Catalysed by guanylate kinase: gmk.
  dCDP <=> dCMP. ATP + dCMP <=> ADP + dCDP (R01665, EC 2.7.4.25). Catalysed by CMP/dCMP kinase: cmk.
  Links Enzyme N6-(lipoyl)lysine + 4-Methyl-2-oxopentanoate and [Dihydrolipoyllysine-residue (2-methylpropanoyl)transferase] S-(3-methylbutanoyl)dihydrolipoyllysine. 4-Methyl-2-oxopentanoate + Enzyme N6-(lipoyl)lysine <=> [Dihydrolipoyllysine-residue (2-methylpropanoyl)transferase] S-(3-methylbutanoyl)dihydrolipoyllysine + CO2 (R01702, EC 1.2.4.4). Catalysed by 2-oxoisovalerate dehydrogenase E1 component subunit alpha: pdhA, M6B22_12425; 2-oxoisovalerate dehydrogenase E1 component subunit beta: M6B22_06350, M6B22_12420, M6B22_15735; 2-oxoisovalerate dehydrogenase E1 component: M6B22_05435.
  L-Alanine <=> Pyruvate. L-Alanine + NAD+ + H2O <=> Pyruvate + Ammonia + NADH + H+ (R00396, EC 1.4.1.1). Catalysed by alanine dehydrogenase: ald (M6B22_02030).
  L-Alanine <=> D-Alanine (R00401, EC 5.1.1.1). Catalysed by alanine racemase: alr (M6B22_08635).
  Formate <=> CO2. Formate + NAD+ <=> H+ + CO2 + NADH (R00519, EC 1.17.1.9). Catalysed by formate dehydrogenase major subunit: M6B22_18250; formate dehydrogenase iron-sulfur subunit: M6B22_18245.
  4-Guanidinobutanamide <=> 4-Guanidinobutanoate. 4-Guanidinobutanamide + H2O <=> 4-Guanidinobutanoate + Ammonia (R03180, EC 3.5.1.4). Catalysed by amidase: M6B22_00590, M6B22_04690, M6B22_05065, M6B22_06155, M6B22_06205, M6B22_09650, M6B22_17845.
  Indole <=> L-Tryptophan. L-Tryptophan + H2O <=> Indole + Pyruvate + Ammonia (R00673, EC 4.1.99.1). Catalysed by tryptophanase: M6B22_12535.
  Indole <=> L-Tryptophan. L-Serine + Indole <=> L-Tryptophan + H2O (R00674, EC 4.2.1.20). Catalysed by tryptophan synthase alpha chain: trpA; tryptophan synthase beta chain: trpB; tryptophan synthase beta chain: M6B22_13025.
  Pyridoxal phosphate <=> Pyridoxamine phosphate. Pyridoxamine phosphate + H2O + Oxygen <=> Pyridoxal phosphate + Ammonia + Hydrogen peroxide (R00277, EC 1.4.3.5). Catalysed by pyridoxamine 5'-phosphate oxidase: pdxH.
  D-Gluconic acid <=> 6-Phospho-D-gluconate. ATP + D-Gluconic acid <=> ADP + 6-Phospho-D-gluconate (R01737, EC 2.7.1.12). Catalysed by gluconokinase: M6B22_19735; gluconokinase: M6B22_19480.
  O-Phospho-L-serine <=> L-Cysteine. O-Phospho-L-serine + Hydrogen sulfide <=> L-Cysteine + Orthophosphate (R07274, EC 2.5.1.47). Catalysed by cysteine synthase: M6B22_03940, M6B22_14965.
  Thiamine <=> 5-(2-Hydroxyethyl)-4-methylthiazole + 4-Amino-5-hydroxymethyl-2-methylpyrimidine. Thiamine + H2O <=> 4-Amino-5-hydroxymethyl-2-methylpyrimidine + 5-(2-Hydroxyethyl)-4-methylthiazole + H+ (R02133, EC 3.5.99.2). Catalysed by thiaminase (transcriptional activator TenA): tenA (M6B22_00495).
  4-Amino-5-aminomethyl-2-methylpyrimidine <=> 4-Amino-5-hydroxymethyl-2-methylpyrimidine. 4-Amino-5-aminomethyl-2-methylpyrimidine + H2O <=> 4-Amino-5-hydroxymethyl-2-methylpyrimidine + Ammonia (R09993, EC 3.5.99.2). Catalysed by thiaminase (transcriptional activator TenA): tenA.
  Tryptamine <=> Indole-3-acetaldehyde. Tryptamine + H2O + Oxygen <=> Indole-3-acetaldehyde + Ammonia + Hydrogen peroxide (R02173, EC 1.4.3.4). Catalysed by monoamine oxidase: M6B22_18455.
  Androstenedione <=> Androsta-1,4-diene-3,17-dione. Androstenedione + Acceptor <=> Androsta-1,4-diene-3,17-dione + Reduced acceptor (R09884, EC 1.3.99.4). Catalysed by 3-oxosteroid 1-dehydrogenase: M6B22_17690, M6B22_17740, M6B22_21610.
  Androsta-1,4-diene-3,17-dione <=> 9alpha-Hydroxyandrosta-1,4-diene-3,17-dione. Androsta-1,4-diene-3,17-dione + 2 Reduced ferredoxin + 2 H+ + Oxygen <=> 9alpha-Hydroxyandrosta-1,4-diene-3,17-dione + 2 Oxidized ferredoxin + H2O (R09860, EC 1.14.15.30). Catalysed by 3-ketosteroid 9alpha-monooxygenase subunit A: M6B22_17725, M6B22_21595; 3-ketosteroid 9alpha-monooxygenase subunit B: M6B22_17695.
  3-Hydroxy-9,10-secoandrosta-1,3,5(10)-triene-9,17-dione <=> 3,4-Dihydroxy-9,10-secoandrosta-1,3,5(10)-triene-9,17-dione. 3-Hydroxy-9,10-secoandrosta-1,3,5(10)-triene-9,17-dione + Reduced FMN + Oxygen <=> 3,4-Dihydroxy-9,10-secoandrosta-1,3,5(10)-triene-9,17-dione + FMN + H2O (R09819, EC 1.14.14.12). Catalysed by 3-hydroxy-9,10-secoandrosta-1,3,5(10)-triene-9,17-dione monooxygenase: M6B22_17700, M6B22_17730.
  3,4-Dihydroxy-9,10-secoandrosta-1,3,5(10)-triene-9,17-dione <=> 3-Hydroxy-5,9,17-trioxo-4,5:9,10-disecoandrosta-1(10),2-dien-4-oate. 3,4-Dihydroxy-9,10-secoandrosta-1,3,5(10)-triene-9,17-dione + Oxygen <=> 3-Hydroxy-5,9,17-trioxo-4,5:9,10-disecoandrosta-1(10),2-dien-4-oate (R04597, EC 1.13.11.25). Catalysed by 3,4-dihydroxy-9,10-secoandrosta-1,3,5(10)-triene-9,17-dione 4,5-dioxygenase: M6B22_17705, M6B22_21585.
  3-[(3aS,4S,7aS)-7a-Methyl-1,5-dioxo-octahydro-1H-inden-4-yl]propanoate <=> 3-[(3aS,4S,7aS)-7a-Methyl-1,5-dioxo-octahydro-1H-inden-4-yl]propanoyl-CoA. ATP + 3-[(3aS,4S,7aS)-7a-Methyl-1,5-dioxo-octahydro-1H-inden-4-yl]propanoate + CoA <=> AMP + Diphosphate + 3-[(3aS,4S,7aS)-7a-Methyl-1,5-dioxo-octahydro-1H-inden-4-yl]propanoyl-CoA (R10769, EC 6.2.1.41). Catalysed by HIP---CoA ligase: M6B22_17345.
  5-Methylbarbiturate <=> 3-Oxo-3-ureidoisobutyrate. 5-Methylbarbiturate + H2O <=> 3-Oxo-3-ureidoisobutyrate (R10777, EC 3.5.2.1). Catalysed by barbiturase: M6B22_00595.
  Thymine <=> Thymidine. Thymidine + Orthophosphate <=> Thymine + 2-Deoxy-D-ribose 1-phosphate (R01570, EC 2.4.2.4). Catalysed by thymidine phosphorylase: M6B22_08200.
  Thymidine <=> dTMP. ATP + Thymidine <=> ADP + dTMP (R01567, EC 2.7.1.21). Catalysed by thymidine kinase: M6B22_21425.
  Thymidine <=> dTMP. dTMP + H2O <=> Thymidine + Orthophosphate (R01569, EC 3.1.3.5). Catalysed by 5'-nucleotidase: M6B22_21625.
  3-Hydroxypimeloyl-CoA <=> 3-Oxopimeloyl-CoA. 3-Hydroxypimeloyl-CoA + NAD+ <=> 3-Oxopimeloyl-CoA + NADH + H+ (R05305, EC 1.1.1.35). Catalysed by 3-hydroxyacyl-CoA dehydrogenase / enoyl-CoA hydratase / 3-hydroxybutyryl-CoA epimerase: M6B22_03430.
  Biotin <=> Biotinyl-5'-AMP. ATP + Biotin <=> Diphosphate + Biotinyl-5'-AMP (R01074, EC 6.3.4.15). Catalysed by BirA family transcriptional regulator, biotin operon repressor / biotin---[acetyl-CoA-carboxylase] ligase: M6B22_07890.
  Biotinyl-5'-AMP <=> Holo-[carboxylase]. Biotinyl-5'-AMP + Apo-[carboxylase] <=> AMP + Holo-[carboxylase] (R05145, EC 6.3.4.15). Catalysed by BirA family transcriptional regulator, biotin operon repressor / biotin---[acetyl-CoA-carboxylase] ligase: M6B22_07890.
  HCO3- <=> CO2. HCO3- + H+ <=> CO2 + H2O (R10092, EC 4.2.1.1). Catalysed by carbonic anhydrase: M6B22_09855.
  ADP-glucose <=> alpha-Maltose 1-phosphate. ADP-glucose + D-Glucose 1-phosphate <=> ADP + alpha-Maltose 1-phosphate (R11530, EC 2.4.1.342). Catalysed by alpha-maltose-1-phosphate synthase: glgA (M6B22_16295).
  alpha-Maltose 1-phosphate <=> Amylose. alpha-Maltose 1-phosphate + Amylose(n) <=> Orthophosphate + Amylose(n+2) (R09994, EC 2.4.99.16). Catalysed by starch synthase (maltosyl-transferring): M6B22_19940.
  Starch <=> Dextrin. Starch <=> Dextrin + Maltose (R02112, EC 3.2.1.1). Catalysed by maltose alpha-D-glucosyltransferase / alpha-amylase: treS (M6B22_19905).
  Maltodextrin <=> Maltose. Maltodextrin + H2O <=> Maltose (R11262, EC 3.2.1.1). Catalysed by maltose alpha-D-glucosyltransferase / alpha-amylase: treS.
  Maltose <=> D-Glucose. Maltose + H2O <=> 2 D-Glucose (R00028, EC 3.2.1.20). Catalysed by alpha-glucosidase: M6B22_05090.
  Maltose <=> alpha,alpha-Trehalose (R01557, EC 5.4.99.16). Catalysed by maltose alpha-D-glucosyltransferase / alpha-amylase: treS.
  Maltose <=> alpha-Maltose 1-phosphate. ATP + Maltose <=> ADP + alpha-Maltose 1-phosphate (R09945, EC 2.7.1.175). Catalysed by maltokinase: M6B22_19900.
  S-Adenosyl-L-homocysteine <=> S-Inosyl-L-homocysteine. S-Adenosyl-L-homocysteine + H2O <=> S-Inosyl-L-homocysteine + Ammonia (R00193, EC 3.5.4.28). Catalysed by 5-methylthioadenosine/S-adenosylhomocysteine deaminase: M6B22_10180.
  4a-Hydroxytetrahydrobiopterin <=> Dihydrobiopterin. 4a-Hydroxytetrahydrobiopterin <=> Dihydrobiopterin + H2O (R04734, EC 4.2.1.96). Catalysed by 4a-hydroxytetrahydrobiopterin dehydratase: M6B22_05175, M6B22_21600.
  Naringenin <=> Naringenin 7-O-beta-D-glucoside. Naringenin 7-O-beta-D-glucoside + H2O <=> Naringenin + beta-D-Glucose (R13081, EC 3.2.1.21). Catalysed by beta-glucosidase: M6B22_01230, M6B22_22005; beta-glucosidase: M6B22_02200.
  Tyramine <=> 4-Hydroxyphenylacetaldehyde. Tyramine + H2O + Oxygen <=> 4-Hydroxyphenylacetaldehyde + Ammonia + Hydrogen peroxide (R02382, EC 1.4.3.4). Catalysed by monoamine oxidase: M6B22_18455.
  (S)-4-Hydroxymandelonitrile <=> Dhurrin. Dhurrin + H2O <=> (S)-4-Hydroxymandelonitrile + beta-D-Glucose (R10035, EC 3.2.1.21). Catalysed by beta-glucosidase: M6B22_01230, M6B22_22005; beta-glucosidase: M6B22_02200.
  Reduced FMN <=> FMN. Reduced FMN + NADP+ <=> FMN + NADPH + H+ (R05706, EC 1.5.1.38). Catalysed by FMN reductase: M6B22_04635.
  Reduced FMN <=> Prenylated FMNH2. Dimethylallyl phosphate + Reduced FMN <=> Prenylated FMNH2 + Orthophosphate (R11225, EC 2.5.1.129). Catalysed by flavin prenyltransferase: M6B22_13675, M6B22_19415.
  D-Galacturonate <=> D-Galactaro-1,5-lactone. D-Galacturonate + NAD+ <=> D-Galactaro-1,5-lactone + NADH + H+ (R10841, EC 1.1.1.203). Catalysed by uronate dehydrogenase: M6B22_08090.
  Dopamine <=> 3,4-Dihydroxyphenylacetaldehyde. Dopamine + H2O + Oxygen <=> 3,4-Dihydroxyphenylacetaldehyde + Ammonia + Hydrogen peroxide (R04300, EC 1.4.3.4). Catalysed by monoamine oxidase: M6B22_18455.
  3-Methoxytyramine <=> 3-Methoxy-4-hydroxyphenylacetaldehyde. 3-Methoxytyramine + H2O + Oxygen <=> 3-Methoxy-4-hydroxyphenylacetaldehyde + Hydrogen peroxide + Ammonia (R04890, EC 1.4.3.4). Catalysed by monoamine oxidase: M6B22_18455.
  5-Oxoproline <=> L-Glutamate. ATP + 5-Oxoproline + 2 H2O <=> ADP + Orthophosphate + L-Glutamate (R00251, EC 3.5.2.9). Catalysed by 5-oxoprolinase (ATP-hydrolysing) subunit A: M6B22_01895.
  Propanoate <=> Propanoyl-CoA. ATP + Propanoate + CoA <=> ADP + Orthophosphate + Propanoyl-CoA (R00920, EC 6.2.1.13). Catalysed by acetate---CoA ligase (ADP-forming): M6B22_17530.
  Propanoate <=> Propanoyl-CoA. ATP + Propanoate + CoA <=> AMP + Diphosphate + Propanoyl-CoA (R00925, EC 6.2.1.1). Catalysed by acetyl-CoA synthetase: M6B22_17215, acs.
  Propanoate <=> Propanoyl phosphate. ATP + Propanoate <=> ADP + Propanoyl phosphate (R01353, EC 2.7.2.1). Catalysed by acetate kinase: M6B22_02645.
  D-Tagatose 6-phosphate <=> D-Tagatose 1,6-bisphosphate. D-Tagatose 6-phosphate + ATP <=> D-Tagatose 1,6-bisphosphate + ADP (R03236, EC 2.7.1.11). Catalysed by ATP-dependent phosphofructokinase / diphosphate-dependent phosphofructokinase: M6B22_04110.
  myo-Inositol 4-phosphate <=> myo-Inositol. myo-Inositol 4-phosphate + H2O <=> myo-Inositol + Orthophosphate (R01186, EC 3.1.3.25). Catalysed by myo-inositol-1(or 4)-monophosphatase: M6B22_01095.
  4-Aminobutyraldehyde <=> 4-Aminobutanoate. 4-Aminobutyraldehyde + NADP+ + H2O <=> 4-Aminobutanoate + NADPH + H+ (R01986, EC 1.2.1.3). Catalysed by aldehyde dehydrogenase (NAD+): M6B22_08125, M6B22_09500, M6B22_09580, M6B22_10200.
  4-Aminobutyraldehyde <=> 4-Aminobutanoate. 4-Aminobutyraldehyde + NAD+ + H2O <=> 4-Aminobutanoate + NADH + H+ (R02549, EC 1.2.1.3). Catalysed by aldehyde dehydrogenase (NAD+): M6B22_08125, M6B22_09500, M6B22_09580, M6B22_10200.
  L-Noradrenaline <=> 3,4-Dihydroxymandelaldehyde. L-Noradrenaline + H2O + Oxygen <=> 3,4-Dihydroxymandelaldehyde + Ammonia + Hydrogen peroxide (R02532, EC 1.4.3.4). Catalysed by monoamine oxidase: M6B22_18455.
  3,4-Dihydroxymandelaldehyde <=> L-Adrenaline. L-Adrenaline + H2O + Oxygen <=> 3,4-Dihydroxymandelaldehyde + Methylamine + Hydrogen peroxide (R02919, EC 1.4.3.4). Catalysed by monoamine oxidase: M6B22_18455.
  L-Metanephrine <=> 3-Methoxy-4-hydroxyphenylglycolaldehyde. L-Metanephrine + H2O + Oxygen <=> 3-Methoxy-4-hydroxyphenylglycolaldehyde + Hydrogen peroxide + Methylamine (R04894, EC 1.4.3.4). Catalysed by monoamine oxidase: M6B22_18455.
  3,4-Dihydroxymandelaldehyde <=> 3,4-Dihydroxyphenylethyleneglycol. 3,4-Dihydroxyphenylethyleneglycol + NAD+ <=> 3,4-Dihydroxymandelaldehyde + NADH + H+ (R04880, EC 1.1.1.1). Catalysed by alcohol dehydrogenase, propanol-preferring: M6B22_02635.
  L-Normetanephrine <=> 3-Methoxy-4-hydroxyphenylglycolaldehyde. L-Normetanephrine + H2O + Oxygen <=> 3-Methoxy-4-hydroxyphenylglycolaldehyde + Ammonia + Hydrogen peroxide (R04893, EC 1.4.3.4). Catalysed by monoamine oxidase: M6B22_18455.
  N-Methylhydantoin <=> N-Carbamoylsarcosine. ATP + N-Methylhydantoin + 2 H2O <=> ADP + Orthophosphate + N-Carbamoylsarcosine (R03187, EC 3.5.2.14). Catalysed by N-methylhydantoinase A: M6B22_00625, M6B22_17290; N-methylhydantoinase B: M6B22_00620, M6B22_17285.
  L-Glutamate 5-semialdehyde <=> L-Glutamate. L-Glutamate 5-semialdehyde + NAD+ + H2O <=> L-Glutamate + NADH + H+ (R00245, EC 1.2.1.88). Catalysed by 1-pyrroline-5-carboxylate dehydrogenase: pruA.
  3'-Phosphoadenylyl sulfate <=> Adenylyl sulfate. 3'-Phosphoadenylyl sulfate + H2O <=> Adenylyl sulfate + Orthophosphate (R00508, EC 3.1.3.7). Catalysed by 3'(2'), 5'-bisphosphate nucleotidase: M6B22_18555.
  Raffinose <=> Sucrose. Raffinose + H2O <=> D-Galactose + Sucrose (R01103, EC 3.2.1.22). Catalysed by alpha-galactosidase: M6B22_03135.
  Melibiose <=> D-Glucose. Melibiose + H2O <=> D-Galactose + D-Glucose (R01101, EC 3.2.1.22). Catalysed by alpha-galactosidase: M6B22_03135.
  D-Gal alpha 1->6D-Gal alpha 1->6D-Glucose <=> D-Galactose. D-Gal alpha 1->6D-Gal alpha 1->6D-Glucose + H2O <=> D-Galactose + Melibiose (R05549, EC 3.2.1.22). Catalysed by alpha-galactosidase: M6B22_03135.
  Raffinose <=> Stachyose. Stachyose + H2O <=> Raffinose + D-Galactose (R03634, EC 3.2.1.22). Catalysed by alpha-galactosidase: M6B22_03135.
  sn-Glycerol 3-phosphate <=> Glycerol. sn-Glycerol 3-phosphate + H2O <=> Glycerol + Orthophosphate (R00841, EC 3.1.3.21). Catalysed by glycerol-1-phosphatase: M6B22_21035.
  sn-Glycerol 3-phosphate <=> Glycerone phosphate. sn-Glycerol 3-phosphate + NAD+ <=> Glycerone phosphate + NADH + H+ (R00842, EC 1.1.1.94). Catalysed by glycerol-3-phosphate dehydrogenase (NAD(P)+): M6B22_03495.
  sn-Glycerol 3-phosphate <=> Glycerone phosphate. sn-Glycerol 3-phosphate + NADP+ <=> Glycerone phosphate + NADPH + H+ (R00844, EC 1.1.1.94). Catalysed by glycerol-3-phosphate dehydrogenase (NAD(P)+): M6B22_03495.
  sn-Glycerol 3-phosphate <=> Glycerol. ATP + Glycerol <=> ADP + sn-Glycerol 3-phosphate (R00847, EC 2.7.1.30). Catalysed by glycerol kinase: glpK (M6B22_08175).
  sn-Glycerol 3-phosphate <=> Glycerone phosphate. sn-Glycerol 3-phosphate + FAD <=> Glycerone phosphate + FADH2 (R00848, EC 1.1.5.3). Catalysed by glycerol-3-phosphate dehydrogenase: M6B22_08170, M6B22_11635.
  Acylglycerone phosphate <=> O-Alkylglycerone phosphate. Acylglycerone phosphate + Long-chain alcohol <=> O-Alkylglycerone phosphate + Long-chain acid anion (R04311, EC 2.5.1.26). Catalysed by alkyldihydroxyacetonephosphate synthase: M6B22_11645.
